Porphyrin and chlorophyll metabolism in Hydrogenobaculum sp. HO
Subsystem of Path2Models BMID000000142478, a genome-scale metabolic model of Hydrogenobaculum sp. HO. It holds 14 reactions and 12 genes.
The model assigns no subsystems; reactions are grouped by the KEGG pathway of their KEGG reaction, so a group may be only a fragment of its pathway. Arrows are two-way because the pipeline did not curate directions.

1. protoheme ferro-lyase (protoporphyrin-forming) (MNXR55401_i), EC 4.99.1.1
   2 H(+) + heme b ⇌ Fe(2+) + Protoporphyrin  (intracellular)
   Genes: HydHO_1473

2. protoporphyrinogen-IX:oxygen oxidoreductase (MNXR56673_i), EC 1.3.3.4
   3 hydrogen peroxide + Protoporphyrin ⇌ protoporphyrinogen(2-) + 3 dioxygen  (intracellular)
   Genes: HydHO_1138

3. Hemoglobin:oxygen oxidoreductase (alpha-methylene-oxydizing, hydroxylating) (MNXR59514_i), EC 1.14.99.3
   Fe(3+) + 3 H2O + carbon monoxide(1+) + biliverdin(2-) + FAD + globin ⇌ FADH2 + 3 dioxygen + hemoglobin  (intracellular)
   Genes: HydHO_1412

4. Coproporphyrinogen:oxygen oxidoreductase(decarboxylating) (MNXR1272_i), EC 1.3.3.3
   2 H(+) + dioxygen + coproporphyrinogen III(4-) ⇌ 2 CO(2) + 2 H2O + protoporphyrinogen(2-)  (intracellular)
   Genes: HydHO_0872 or HydHO_1617

5. coproporphyrinogen-III:S-adenosyl-L-methionine oxidoreductase(decarboxylating) (MNXR1273_i), EC 1.3.99.22
   2 CO(2) + 2 5'-deoxyadenosine + protoporphyrinogen(2-) + 2 L-methionine zwitterion ⇌ 2 S-adenosyl-L-methionine + coproporphyrinogen III(4-)  (intracellular)
   Genes: HydHO_0872 or HydHO_1617

6. Uroporphyrinogen-III carboxy-lyase (MNXR5288_i), EC 4.1.1.37
   4 H(+) + uroporphyrinogen III(8-) ⇌ 4 CO(2) + coproporphyrinogen III(4-)  (intracellular)
   Genes: HydHO_1199

7. Uroporphyrinogen I carboxy-lyase (MNXR5289_i), EC 4.1.1.37
   4 H(+) + uroporphyrinogen I ⇌ 4 CO(2) + coproporphyrinogen I  (intracellular)
   Genes: HydHO_1199

8. protoporphyrinogen IX:menaquinone oxidoreductase (MNXR61165_i), EC 1.3.5.3
   Protoporphyrin + 3 Menaquinol ⇌ protoporphyrinogen(2-) + 3 Menaquinone  (intracellular)
   Genes: HydHO_1138

9. Hydroxymethylbilane hydro-lyase(cyclizing) (MNXR5287_i), EC 4.2.1.75
   H2O + uroporphyrinogen III(8-) ⇌ preuroporphyrinogen(8-)  (intracellular)
   Genes: HydHO_0629

10. porphobilinogen:(4-[2-carboxyethyl]-3-[carboxymethyl]pyrrol-2-yl)methyltransferase (hydrolysing) (MNXR2980_i), EC 2.5.1.61, 4.2.1.24, 4.3.1.8
   H2O + 4 porphobilinogen(1-) ⇌ 4 NH4(+) + preuroporphyrinogen(8-)  (intracellular)
   Genes: HydHO_1226

11. 5-aminolevulinate hydro-lyase (adding 5-aminolevulinate and cyclizing; porphobilinogen-forming) (MNXR4380_i), EC 4.2.1.24
   H(+) + 2 H2O + porphobilinogen(1-) ⇌ 2 5-aminolevulinate  (intracellular)
   Genes: HydHO_0533

12. (S)-4-Amino-5-oxopentanoate 4,5-aminomutase (MNXR2422_i), EC 5.4.3.8
   5-aminolevulinate ⇌ (S)-4-amino-5-oxopentanoic acid zwitterion  (intracellular)
   Genes: HydHO_0796

13. L-glutamate-semialdehyde: NADP+ oxidoreductase(L-glutamyl-tRNA(Glu)-forming) (MNXR48203_i), EC 1.2.1.70
   H(+) + NADPH + L-glutamyl-tRNA(Glu) ⇌ (S)-4-amino-5-oxopentanoic acid zwitterion + NADP(+) + tRNA(Glu)  (intracellular)
   Genes: HydHO_0689

14. L-glutamate:tRNA(Glu) ligase (AMP-forming) (MNXR48752_i), EC 6.1.1.17, 6.1.1.24
   ATP + L-glutamate + tRNA(Glu) ⇌ diphosphate(3-) + AMP + L-glutamyl-tRNA(Glu)  (intracellular)
   Genes: HydHO_0660